One subsystem of AGORA2 Escherichia coli LT 68, a genome-scale metabolic model of Escherichia coli LT 68, version 2.01: 1143 reactions (part 6 of 6).

- Sb_Y (Intermediate Of M4) [extracellular space] ⇌ Sb_Y (Intermediate Of M4) [periplasm]. Sb_Y (Intermediate Of M4) diffusion extracellular to periplasm, no gene assigned.
- SCH 488128 [extracellular space] ⇌ SCH 488128 [periplasm]. SCH 488128 diffusion extracellular to periplasm, no gene assigned.
- H+ [periplasm] + SCH 488128 [periplasm] → H+ [cytosol] + SCH 488128 [cytosol]. Glucuronate transport in via proton symport SCH 488128, periplasmatic, no gene assigned.
- SCH 57871 Glucuronide [extracellular space] ⇌ SCH 57871 Glucuronide [periplasm]. SCH 57871 Glucuronide diffusion extracellular to periplasm, no gene assigned.
- H+ [periplasm] + SCH 57871 Glucuronide [periplasm] → H+ [cytosol] + SCH 57871 Glucuronide [cytosol]. Glucuronate transport in via proton symport SCH 57871 Glucuronide, periplasmatic, no gene assigned.
- SCH 57871 [cytosol] → SCH 57871 [periplasm]. beta-glucuronidase reaction product export SCH 57871, periplasmatic, no gene assigned.
- SCH 57871 [extracellular space] ⇌ SCH 57871 [periplasm]. SCH 57871 diffusion extracellular to periplasm, no gene assigned.
- selenite [extracellular space] ⇌ selenite [periplasm]. selenite diffusion extracellular to periplasm, no gene assigned.
- selenate [extracellular space] ⇌ selenate [periplasm]. selenate diffusion extracellular to periplasm, no gene assigned.
- D-serine [extracellular space] ⇌ D-serine [periplasm]. D-serine diffusion extracellular to periplasm, no gene assigned.
- H+ [periplasm] + D-serine [periplasm] ⇌ H+ [cytosol] + D-serine [cytosol]. d_Serine transport via proton symport, periplasmatic, no gene assigned.
- L-serine [extracellular space] ⇌ L-serine [periplasm]. L-serine diffusion extracellular to periplasm, no gene assigned.
- H+ [periplasm] + L-serine [periplasm] → H+ [cytosol] + L-serine [cytosol]. Major Facilitator (Mfs) Tcdb:2.A.18.8.1, periplasmatic, no gene assigned.
- L-serine [periplasm] ⇌ L-serine [cytosol]. Major Facilitator (Mfs) Tcdb:2.A.1.44.1, periplasmatic, no gene assigned.
- Nw 1689 Acyl Glucuronide [extracellular space] ⇌ Nw 1689 Acyl Glucuronide [periplasm]. Nw 1689 Acyl Glucuronide diffusion extracellular to periplasm, no gene assigned.
- H+ [periplasm] + Nw 1689 Acyl Glucuronide [periplasm] → H+ [cytosol] + Nw 1689 Acyl Glucuronide [cytosol]. Glucuronate transport in via proton symport Nw 1689 Acyl Glucuronide, periplasmatic, no gene assigned.
- Nw 1689 (N-Dealkylated Safinamide) [cytosol] → Nw 1689 (N-Dealkylated Safinamide) [periplasm]. beta-glucuronidase reaction product export Nw 1689 (N-Dealkylated Safinamide), periplasmatic, no gene assigned.
- Nw 1689 (N-Dealkylated Safinamide) [extracellular space] ⇌ Nw 1689 (N-Dealkylated Safinamide) [periplasm]. Nw 1689 (N-Dealkylated Safinamide) diffusion extracellular to periplasm, no gene assigned.
- Sulfathiazole Glucuronide [extracellular space] ⇌ Sulfathiazole Glucuronide [periplasm]. Sulfathiazole Glucuronide diffusion extracellular to periplasm, no gene assigned.
- H+ [periplasm] + Sulfathiazole Glucuronide [periplasm] → H+ [cytosol] + Sulfathiazole Glucuronide [cytosol]. Glucuronate transport in via proton symport Sulfathiazole Glucuronide, periplasmatic, no gene assigned.
- Sulfathiazole [cytosol] → Sulfathiazole [periplasm]. beta-glucuronidase reaction product export Sulfathiazole, periplasmatic, no gene assigned.
- Sulfathiazole [extracellular space] ⇌ Sulfathiazole [periplasm]. Sulfathiazole diffusion extracellular to periplasm, no gene assigned.
- Siroheme [extracellular space] ⇌ Siroheme [periplasm]. Siroheme diffusion extracellular to periplasm, no gene assigned.
- ATP [cytosol] + H2O [cytosol] + Siroheme [periplasm] → ADP [cytosol] + H+ [cytosol] + phosphate [cytosol] + Siroheme [cytosol]. Siroheme transport via ABC system, periplasmatic, no gene assigned.
- simvastatin-acyl-glucuronide [extracellular space] ⇌ simvastatin-acyl-glucuronide [periplasm]. simvastatin-acyl-glucuronide diffusion extracellular to periplasm, no gene assigned.
- H+ [periplasm] + simvastatin-acyl-glucuronide [periplasm] → H+ [cytosol] + simvastatin-acyl-glucuronide [cytosol]. Glucuronate transport in via proton symport simvastatin-acyl-glucuronide, periplasmatic, no gene assigned.
- 2-Sulfamoylacetylphenol Glucuronide [extracellular space] ⇌ 2-Sulfamoylacetylphenol Glucuronide [periplasm]. 2-Sulfamoylacetylphenol Glucuronide diffusion extracellular to periplasm, no gene assigned.
- H+ [periplasm] + 2-Sulfamoylacetylphenol Glucuronide [periplasm] → H+ [cytosol] + 2-Sulfamoylacetylphenol Glucuronide [cytosol]. Glucuronate transport in via proton symport 2-Sulfamoylacetylphenol Glucuronide, periplasmatic, no gene assigned.
- 2-Sulfamoylacetylphenol [cytosol] → 2-Sulfamoylacetylphenol [periplasm]. beta-glucuronidase reaction product export 2-Sulfamoylacetylphenol, periplasmatic, no gene assigned.
- 2-Sulfamoylacetylphenol [extracellular space] ⇌ 2-Sulfamoylacetylphenol [periplasm]. 2-Sulfamoylacetylphenol diffusion extracellular to periplasm, no gene assigned.
- simvastatin dihydroxy acid form [cytosol] → simvastatin dihydroxy acid form [periplasm]. beta-glucuronidase reaction product export simvastatin dihydroxy acid form, periplasmatic, no gene assigned.
- simvastatin dihydroxy acid form [extracellular space] ⇌ simvastatin dihydroxy acid form [periplasm]. simvastatin dihydroxy acid form diffusion extracellular to periplasm, no gene assigned.
- SN38 glucuronide [extracellular space] ⇌ SN38 glucuronide [periplasm]. SN38 glucuronide diffusion extracellular to periplasm, no gene assigned.
- H+ [periplasm] + SN38 glucuronide [periplasm] → H+ [cytosol] + SN38 glucuronide [cytosol]. Glucuronate transport in via proton symport SN38 glucuronide, periplasmatic, no gene assigned.
- SN-38 [cytosol] → SN-38 [periplasm]. beta-glucuronidase reaction product export SN-38 (active metabolite of irinotecan), periplasmatic, no gene assigned.
- SN-38 [extracellular space] ⇌ SN-38 [periplasm]. SN-38 diffusion extracellular to periplasm, no gene assigned.
- sulfate [extracellular space] ⇌ sulfate [periplasm]. sulfate diffusion extracellular to periplasm, no gene assigned.
- H+ [periplasm] + sulfate [periplasm] ⇌ H+ [cytosol] + sulfate [cytosol]. sulfate transport in via proton symport, periplasmatic, no gene assigned.
- ATP [cytosol] + H2O [cytosol] + sulfate [periplasm] → ADP [cytosol] + H+ [cytosol] + phosphate [cytosol] + sulfate [cytosol]. sulfate transport via ABC system, periplasmatic (EC 3.6.3.25), no gene assigned.
- Spermidine [extracellular space] ⇌ Spermidine [periplasm]. Spermidine diffusion extracellular to periplasm, no gene assigned.
- ATP [cytosol] + H2O [cytosol] + Spermidine [periplasm] → ADP [cytosol] + H+ [cytosol] + phosphate [cytosol] + Spermidine [cytosol]. spermidine transport via ABC system, periplasmatic (EC 3.6.3.31), no gene assigned.
- Sulfinpyrazone Glucuronide [extracellular space] ⇌ Sulfinpyrazone Glucuronide [periplasm]. Sulfinpyrazone Glucuronide diffusion extracellular to periplasm, no gene assigned.
- H+ [periplasm] + Sulfinpyrazone Glucuronide [periplasm] → H+ [cytosol] + Sulfinpyrazone Glucuronide [cytosol]. Glucuronate transport in via proton symport Sulfinpyrazone Glucuronide, periplasmatic, no gene assigned.
- Sulfinpyrazone Sulfone Glucuronide [extracellular space] ⇌ Sulfinpyrazone Sulfone Glucuronide [periplasm]. Sulfinpyrazone Sulfone Glucuronide diffusion extracellular to periplasm, no gene assigned.
- H+ [periplasm] + Sulfinpyrazone Sulfone Glucuronide [periplasm] → H+ [cytosol] + Sulfinpyrazone Sulfone Glucuronide [cytosol]. Glucuronate transport in via proton symport Sulfinpyrazone Sulfone Glucuronide, periplasmatic, no gene assigned.
- Sulfinpyrazone Sulfone [cytosol] → Sulfinpyrazone Sulfone [periplasm]. beta-glucuronidase reaction product export Sulfinpyrazone Sulfone, periplasmatic, no gene assigned.
- Sulfinpyrazone Sulfone [extracellular space] ⇌ Sulfinpyrazone Sulfone [periplasm]. Sulfinpyrazone Sulfone diffusion extracellular to periplasm, no gene assigned.
- Sulfinpyrazone [cytosol] → Sulfinpyrazone [periplasm]. beta-glucuronidase reaction product export Sulfinpyrazone, periplasmatic, no gene assigned.
- Sulfinpyrazone [extracellular space] ⇌ Sulfinpyrazone [periplasm]. Sulfinpyrazone diffusion extracellular to periplasm, no gene assigned.
- Sitagliptin M3 (Ether Glucuronide Conjugate Of A Hydroxylated Derivative) [extracellular space] ⇌ Sitagliptin M3 (Ether Glucuronide Conjugate Of A Hydroxylated Derivative) [periplasm]. Sitagliptin M3 (Ether Glucuronide Conjugate Of A Hydroxylated Derivative) diffusion extracellular to periplasm, no gene assigned.
- H+ [periplasm] + Sitagliptin M3 (Ether Glucuronide Conjugate Of A Hydroxylated Derivative) [periplasm] → H+ [cytosol] + Sitagliptin M3 (Ether Glucuronide Conjugate Of A Hydroxylated Derivative) [cytosol]. Glucuronate transport in via proton symport Sitagliptin M3 (Ether Glucuronide Conjugate Of A Hydroxylated Derivative), periplasm... <Preview truncated at 128 characters>, no gene assigned.
- Sitagliptin M4 (N-Carbomyl Glucuronide Conjugate) [extracellular space] ⇌ Sitagliptin M4 (N-Carbomyl Glucuronide Conjugate) [periplasm]. Sitagliptin M4 (N-Carbomyl Glucuronide Conjugate) diffusion extracellular to periplasm, no gene assigned.
- H+ [periplasm] + Sitagliptin M4 (N-Carbomyl Glucuronide Conjugate) [periplasm] → H+ [cytosol] + Sitagliptin M4 (N-Carbomyl Glucuronide Conjugate) [cytosol]. Glucuronate transport in via proton symport Sitagliptin M4 (N-Carbomyl Glucuronide Conjugate), periplasmatic, no gene assigned.
- Sitagliptin [cytosol] → Sitagliptin [periplasm]. beta-glucuronidase reaction product export Sitagliptin, periplasmatic, no gene assigned.
- Sitagliptin [extracellular space] ⇌ Sitagliptin [periplasm]. Sitagliptin diffusion extracellular to periplasm, no gene assigned.
- Sucrose [extracellular space] ⇌ Sucrose [periplasm]. Sucrose diffusion extracellular to periplasm, no gene assigned.
- Phosphoenolpyruvate [cytosol] + Sucrose [periplasm] → Pyruvate [cytosol] + Sucrose 6-phosphate [cytosol]. sucrose transport via PEP:Pyr PTS, periplasmatic, no gene assigned.
- sulfoacetate [extracellular space] ⇌ sulfoacetate [periplasm]. sulfoacetate diffusion extracellular to periplasm, no gene assigned.
- ATP [cytosol] + H2O [cytosol] + sulfoacetate [periplasm] → ADP [cytosol] + H+ [cytosol] + phosphate [cytosol] + sulfoacetate [cytosol]. sulfoacetate transport via ABC system, periplasmatic, no gene assigned.
- S-4-Hydroxywarfarin Glucuronate [extracellular space] ⇌ S-4-Hydroxywarfarin Glucuronate [periplasm]. S-4-Hydroxywarfarin Glucuronate diffusion extracellular to periplasm, no gene assigned.
- S-4-Hydroxywarfarin Glucuronate [periplasm] + H+ [periplasm] → S-4-Hydroxywarfarin Glucuronate [cytosol] + H+ [cytosol]. Glucuronate transport in via proton symport S-4-Hydroxywarfarin Glucuronate, periplasmatic, no gene assigned.
- S-4-Hydroxywarfarin [cytosol] → S-4-Hydroxywarfarin [periplasm]. beta-glucuronidase reaction product export S-4-Hydroxywarfarin, periplasmatic, no gene assigned.
- S-4-Hydroxywarfarin [extracellular space] ⇌ S-4-Hydroxywarfarin [periplasm]. S-4-Hydroxywarfarin diffusion extracellular to periplasm, no gene assigned.
- S-6-Hydroxywarfarin Glucuronate [extracellular space] ⇌ S-6-Hydroxywarfarin Glucuronate [periplasm]. S-6-Hydroxywarfarin Glucuronate diffusion extracellular to periplasm, no gene assigned.
- S-6-Hydroxywarfarin Glucuronate [periplasm] + H+ [periplasm] → S-6-Hydroxywarfarin Glucuronate [cytosol] + H+ [cytosol]. Glucuronate transport in via proton symport S-6-Hydroxywarfarin Glucuronate, periplasmatic, no gene assigned.
- S-6-Hydroxywarfarin [cytosol] → S-6-Hydroxywarfarin [periplasm]. beta-glucuronidase reaction product export S-6-Hydroxywarfarin, periplasmatic, no gene assigned.
- S-6-Hydroxywarfarin [extracellular space] ⇌ S-6-Hydroxywarfarin [periplasm]. S-6-Hydroxywarfarin diffusion extracellular to periplasm, no gene assigned.
- D-Tagaturonate [extracellular space] ⇌ D-Tagaturonate [periplasm]. D-Tagaturonate diffusion extracellular to periplasm, no gene assigned.
- ATP [cytosol] + H2O [cytosol] + D-Tagaturonate [periplasm] → ADP [cytosol] + H+ [cytosol] + phosphate [cytosol] + D-Tagaturonate [cytosol]. D-Tagaturonate transport via ABC system, periplasmatic, no gene assigned.
- N-(2-Methyl-3-Chlorophenyl)-Anthranilic Acid [extracellular space] ⇌ N-(2-Methyl-3-Chlorophenyl)-Anthranilic Acid [periplasm]. N-(2-Methyl-3-Chlorophenyl)-Anthranilic Acid diffusion extracellular to periplasm, no gene assigned.
- H+ [periplasm] + N-(2-Methyl-3-Chlorophenyl)-Anthranilic Acid [periplasm] → H+ [cytosol] + N-(2-Methyl-3-Chlorophenyl)-Anthranilic Acid [cytosol]. Glucuronate transport in via proton symport N-(2-Methyl-3-Chlorophenyl)-Anthranilic Acid, periplasmatic, no gene assigned.
- Taurine [extracellular space] ⇌ Taurine [periplasm]. Taurine diffusion extracellular to periplasm, no gene assigned.
- ATP [cytosol] + H2O [cytosol] + Taurine [periplasm] → ADP [cytosol] + H+ [cytosol] + phosphate [cytosol] + Taurine [cytosol]. taurine transport via ABC system, periplasmatic (EC 3.6.3.36), no gene assigned.
- Troglitazone Glucuronide [extracellular space] ⇌ Troglitazone Glucuronide [periplasm]. Troglitazone Glucuronide diffusion extracellular to periplasm, no gene assigned.
- H+ [periplasm] + Troglitazone Glucuronide [periplasm] → H+ [cytosol] + Troglitazone Glucuronide [cytosol]. Glucuronate transport in via proton symport Troglitazone Glucuronide, periplasmatic, no gene assigned.
- Troglitazone [cytosol] → Troglitazone [periplasm]. beta-glucuronidase reaction product export Troglitazone, periplasmatic, no gene assigned.
- Troglitazone [extracellular space] ⇌ Troglitazone [periplasm]. Troglitazone diffusion extracellular to periplasm, no gene assigned.
- 5,6,7,8-Tetrahydrofolate [cytosol] → 5,6,7,8-Tetrahydrofolate [periplasm]. Tetrahydrofolate secretion, periplasmatic, no gene assigned.
- 5,6,7,8-Tetrahydrofolate [extracellular space] ⇌ 5,6,7,8-Tetrahydrofolate [periplasm]. 5,6,7,8-Tetrahydrofolate diffusion extracellular to periplasm, no gene assigned.
- Thiamin [extracellular space] ⇌ Thiamin [periplasm]. Thiamin diffusion extracellular to periplasm, no gene assigned.
- ATP [cytosol] + H2O [cytosol] + Thiamin [periplasm] → ADP [cytosol] + H+ [cytosol] + phosphate [cytosol] + Thiamin [cytosol]. thiamine transport via ABC system, periplasmatic, no gene assigned.
- Thiamin [cytosol] → Thiamin [periplasm]. Thiamine export via diffusion, periplasmatic, no gene assigned.
- L-threonine [extracellular space] ⇌ L-threonine [periplasm]. L-threonine diffusion extracellular to periplasm, no gene assigned.
- H+ [periplasm] + L-threonine [periplasm] ⇌ H+ [cytosol] + L-threonine [cytosol]. L-threonine reversible transport via proton symport, periplasmatic, no gene assigned.
- thiomethyl-sulphoxide-conjugate-acetaminophen [cytosol] → thiomethyl-sulphoxide-conjugate-acetaminophen [periplasm]. beta-glucuronidase reaction product export thiomethyl-sulphoxide-conjugate-acetaminophen, periplasmatic, no gene assigned.
- thiomethyl-sulphoxide-conjugate-acetaminophen [extracellular space] ⇌ thiomethyl-sulphoxide-conjugate-acetaminophen [periplasm]. thiomethyl-sulphoxide-conjugate-acetaminophen diffusion extracellular to periplasm, no gene assigned.
- Thymidine [extracellular space] ⇌ Thymidine [periplasm]. Thymidine diffusion extracellular to periplasm, no gene assigned.
- H+ [periplasm] + Thymidine [periplasm] ⇌ H+ [cytosol] + Thymidine [cytosol]. Thymidine Transport in via Proton Symport Reversible, periplasmatic, no gene assigned.
- Sodium [periplasm] + Thymidine [periplasm] → Sodium [cytosol] + Thymidine [cytosol]. Thymidine Transport in via Sodium Symport, periplasmatic, no gene assigned.
- Tolfenamic Acid 1A [cytosol] → Tolfenamic Acid 1A [periplasm]. beta-glucuronidase reaction product export Tolfenamic Acid 1A, periplasmatic, no gene assigned.
- Tolfenamic Acid 1A [extracellular space] ⇌ Tolfenamic Acid 1A [periplasm]. Tolfenamic Acid 1A diffusion extracellular to periplasm, no gene assigned.
- Tolfenamic Acid 1B [cytosol] → Tolfenamic Acid 1B [periplasm]. beta-glucuronidase reaction product export Tolfenamic Acid 1B, periplasmatic, no gene assigned.
- Tolfenamic Acid 1B [extracellular space] ⇌ Tolfenamic Acid 1B [periplasm]. Tolfenamic Acid 1B diffusion extracellular to periplasm, no gene assigned.
- Tolfenamic Acid 1X [cytosol] → Tolfenamic Acid 1X [periplasm]. beta-glucuronidase reaction product export Tolfenamic Acid 1X, periplasmatic, no gene assigned.
- Tolfenamic Acid 1X [extracellular space] ⇌ Tolfenamic Acid 1X [periplasm]. Tolfenamic Acid 1X diffusion extracellular to periplasm, no gene assigned.
- Tolfenamic Acid 2A [cytosol] → Tolfenamic Acid 2A [periplasm]. beta-glucuronidase reaction product export Tolfenamic Acid 2A, periplasmatic, no gene assigned.
- Tolfenamic Acid 2A [extracellular space] ⇌ Tolfenamic Acid 2A [periplasm]. Tolfenamic Acid 2A diffusion extracellular to periplasm, no gene assigned.
- Tolfenamic Acid 2 [cytosol] → Tolfenamic Acid 2 [periplasm]. beta-glucuronidase reaction product export Tolfenamic Acid 2, periplasmatic, no gene assigned.
- Tolfenamic Acid 2 [extracellular space] ⇌ Tolfenamic Acid 2 [periplasm]. Tolfenamic Acid 2 diffusion extracellular to periplasm, no gene assigned.
- Tolfenamic Acid 3 [cytosol] → Tolfenamic Acid 3 [periplasm]. beta-glucuronidase reaction product export Tolfenamic Acid 3, periplasmatic, no gene assigned.
- Tolfenamic Acid 3 [extracellular space] ⇌ Tolfenamic Acid 3 [periplasm]. Tolfenamic Acid 3 diffusion extracellular to periplasm, no gene assigned.
- Tolfenamic Acid 4 [cytosol] → Tolfenamic Acid 4 [periplasm]. beta-glucuronidase reaction product export Tolfenamic Acid 4, periplasmatic, no gene assigned.
- Tolfenamic Acid 4 [extracellular space] ⇌ Tolfenamic Acid 4 [periplasm]. Tolfenamic Acid 4 diffusion extracellular to periplasm, no gene assigned.
- N-(2-Hydroxymethyl-3-Chlorophenyl)-Anthranilic Acid [extracellular space] ⇌ N-(2-Hydroxymethyl-3-Chlorophenyl)-Anthranilic Acid [periplasm]. N-(2-Hydroxymethyl-3-Chlorophenyl)-Anthranilic Acid  diffusion extracellular to periplasm, no gene assigned.
- H+ [periplasm] + N-(2-Hydroxymethyl-3-Chlorophenyl)-Anthranilic Acid [periplasm] → H+ [cytosol] + N-(2-Hydroxymethyl-3-Chlorophenyl)-Anthranilic Acid [cytosol]. Glucuronate transport in via proton symport N-(2-Hydroxymethyl-3-Chlorophenyl)-Anthranilic Acid, periplasmatic, no gene assigned.
- N-(2-Hydroxymethyl-3-Chloro-4-Hydroxyphenyl)-Anthranilic Acid [extracellular space] ⇌ N-(2-Hydroxymethyl-3-Chloro-4-Hydroxyphenyl)-Anthranilic Acid [periplasm]. N-(2-Hydroxymethyl-3-Chloro-4-Hydroxyphenyl)-Anthranilic Acid  diffusion extracellular to periplasm, no gene assigned.
- H+ [periplasm] + N-(2-Hydroxymethyl-3-Chloro-4-Hydroxyphenyl)-Anthranilic Acid [periplasm] → H+ [cytosol] + N-(2-Hydroxymethyl-3-Chloro-4-Hydroxyphenyl)-Anthranilic Acid [cytosol]. Glucuronate transport in via proton symport N-(2-Hydroxymethyl-3-Chloro-4-Hydroxyphenyl)-Anthranilic Acid, periplasmatic, no gene assigned.
- N-(2-Formyl-3-Chlorophenyl) Anthranilic Acid [extracellular space] ⇌ N-(2-Formyl-3-Chlorophenyl) Anthranilic Acid [periplasm]. N-(2-Formyl-3-Chlorophenyl) Anthranilic Acid  diffusion extracellular to periplasm, no gene assigned.
- H+ [periplasm] + N-(2-Formyl-3-Chlorophenyl) Anthranilic Acid [periplasm] → H+ [cytosol] + N-(2-Formyl-3-Chlorophenyl) Anthranilic Acid [cytosol]. Glucuronate transport in via proton symport N-(2-Formyl-3-Chlorophenyl) Anthranilic Acid, periplasmatic, no gene assigned.
- Tolfenamic Acid M4A [extracellular space] ⇌ Tolfenamic Acid M4A [periplasm]. Tolfenamic Acid M4A diffusion extracellular to periplasm, no gene assigned.
- H+ [periplasm] + Tolfenamic Acid M4A [periplasm] → H+ [cytosol] + Tolfenamic Acid M4A [cytosol]. Glucuronate transport in via proton symport Tolfenamic Acid M4A, periplasmatic, no gene assigned.
- N-(2-Methyl-3- Chloro-4-Hydroxyphenyl)-Anthranilic Acid [extracellular space] ⇌ N-(2-Methyl-3- Chloro-4-Hydroxyphenyl)-Anthranilic Acid [periplasm]. N-(2-Methyl-3- Chloro-4-Hydroxyphenyl)-Anthranilic Acid  diffusion extracellular to periplasm, no gene assigned.
- H+ [periplasm] + N-(2-Methyl-3- Chloro-4-Hydroxyphenyl)-Anthranilic Acid [periplasm] → H+ [cytosol] + N-(2-Methyl-3- Chloro-4-Hydroxyphenyl)-Anthranilic Acid [cytosol]. Glucuronate transport in via proton symport N-(2-Methyl-3- Chloro-4-Hydroxyphenyl)-Anthranilic Acid, periplasmatic, no gene assigned.
- Tolfenamic Acid M5A [extracellular space] ⇌ Tolfenamic Acid M5A [periplasm]. Tolfenamic Acid M5A diffusion extracellular to periplasm, no gene assigned.
- H+ [periplasm] + Tolfenamic Acid M5A [periplasm] → H+ [cytosol] + Tolfenamic Acid M5A [cytosol]. Glucuronate transport in via proton symport Tolfenamic Acid M5A, periplasmatic, no gene assigned.
- Tolfenamic Acid M5B [extracellular space] ⇌ Tolfenamic Acid M5B [periplasm]. Tolfenamic Acid M5B diffusion extracellular to periplasm, no gene assigned.
- H+ [periplasm] + Tolfenamic Acid M5B [periplasm] → H+ [cytosol] + Tolfenamic Acid M5B [cytosol]. Glucuronate transport in via proton symport Tolfenamic Acid M5B, periplasmatic, no gene assigned.
- N-(2-Methyl-3-Chloro-5-Hydroxyphenyl)-Anthranilic Acid [extracellular space] ⇌ N-(2-Methyl-3-Chloro-5-Hydroxyphenyl)-Anthranilic Acid [periplasm]. N-(2-Methyl-3-Chloro-5-Hydroxyphenyl)-Anthranilic Acid  diffusion extracellular to periplasm, no gene assigned.
- H+ [periplasm] + N-(2-Methyl-3-Chloro-5-Hydroxyphenyl)-Anthranilic Acid [periplasm] → H+ [cytosol] + N-(2-Methyl-3-Chloro-5-Hydroxyphenyl)-Anthranilic Acid [cytosol]. Glucuronate transport in via proton symport N-(2-Methyl-3-Chloro-5-Hydroxyphenyl)-Anthranilic Acid, periplasmatic, no gene assigned.
- N-(2-Methyl-3-Chloro-5-Hydroxyphenyl)-Anthranilic Acid [cytosol] → N-(2-Methyl-3-Chloro-5-Hydroxyphenyl)-Anthranilic Acid [periplasm]. beta-glucuronidase reaction product export N-(2-Methyl-3-Chloro-5-Hydroxyphenyl)-Anthranilic Acid, periplasmatic, no gene assigned.
- N-(2-Carboxy-3-Chlorophenyl)-Anthranilic Acid [extracellular space] ⇌ N-(2-Carboxy-3-Chlorophenyl)-Anthranilic Acid [periplasm]. N-(2-Carboxy-3-Chlorophenyl)-Anthranilic Acid  diffusion extracellular to periplasm, no gene assigned.
- H+ [periplasm] + N-(2-Carboxy-3-Chlorophenyl)-Anthranilic Acid [periplasm] → H+ [cytosol] + N-(2-Carboxy-3-Chlorophenyl)-Anthranilic Acid [cytosol]. Glucuronate transport in via proton symport N-(2-Carboxy-3-Chlorophenyl)-Anthranilic Acid, periplasmatic, no gene assigned.
- N-(2-Methyl-3-Chloro-4-Metoxyphenyl)-Anthranilic Acid [extracellular space] ⇌ N-(2-Methyl-3-Chloro-4-Metoxyphenyl)-Anthranilic Acid [periplasm]. N-(2-Methyl-3-Chloro-4-Metoxyphenyl)-Anthranilic Acid  diffusion extracellular to periplasm, no gene assigned.
- H+ [periplasm] + N-(2-Methyl-3-Chloro-4-Metoxyphenyl)-Anthranilic Acid [periplasm] → H+ [cytosol] + N-(2-Methyl-3-Chloro-4-Metoxyphenyl)-Anthranilic Acid [cytosol]. Glucuronate transport in via proton symport N-(2-Methyl-3-Chloro-4-Metoxyphenyl)-Anthranilic Acid, periplasmatic, no gene assigned.
- Tolfenamic Acid [cytosol] → Tolfenamic Acid [periplasm]. beta-glucuronidase reaction product export Tolfenamic Acid, periplasmatic, no gene assigned.
- Tolfenamic Acid [extracellular space] ⇌ Tolfenamic Acid [periplasm]. Tolfenamic Acid diffusion extracellular to periplasm, no gene assigned.
- Telmisartan Glucuronide [extracellular space] ⇌ Telmisartan Glucuronide [periplasm]. Telmisartan Glucuronide diffusion extracellular to periplasm, no gene assigned.
- H+ [periplasm] + Telmisartan Glucuronide [periplasm] → H+ [cytosol] + Telmisartan Glucuronide [cytosol]. Glucuronate transport in via proton symport Telmisartan Glucuronide, periplasmatic, no gene assigned.
- Telmisartan [cytosol] → Telmisartan [periplasm]. beta-glucuronidase reaction product export Telmisartan, periplasmatic, no gene assigned.
- Telmisartan [extracellular space] ⇌ Telmisartan [periplasm]. Telmisartan diffusion extracellular to periplasm, no gene assigned.
- thiomethyl-conjugate-acetaminophen [cytosol] → thiomethyl-conjugate-acetaminophen [periplasm]. beta-glucuronidase reaction product export thiomethyl-conjugate-acetaminophen, periplasmatic, no gene assigned.
- thiomethyl-conjugate-acetaminophen [extracellular space] ⇌ thiomethyl-conjugate-acetaminophen [periplasm]. thiomethyl-conjugate-acetaminophen diffusion extracellular to periplasm, no gene assigned.
- Trimethylamine N-oxide [extracellular space] ⇌ Trimethylamine N-oxide [periplasm]. Trimethylamine N-oxide diffusion extracellular to periplasm, no gene assigned.
- trimethylamine [extracellular space] ⇌ trimethylamine [periplasm]. trimethylamine diffusion extracellular to periplasm, no gene assigned.
- Tolcapone N-Acetyl Amino Glucuronide [extracellular space] ⇌ Tolcapone N-Acetyl Amino Glucuronide [periplasm]. Tolcapone N-Acetyl Amino Glucuronide diffusion extracellular to periplasm, no gene assigned.
- H+ [periplasm] + Tolcapone N-Acetyl Amino Glucuronide [periplasm] → H+ [cytosol] + Tolcapone N-Acetyl Amino Glucuronide [cytosol]. Glucuronate transport in via proton symport Tolcapone N-Acetyl Amino Glucuronide, periplasmatic, no gene assigned.
- Tolcapone N-Acetyl Amino Metabolite [cytosol] → Tolcapone N-Acetyl Amino Metabolite [periplasm]. beta-glucuronidase reaction product export Tolcapone N-Acetyl Amino Metabolite, periplasmatic, no gene assigned.
- Tolcapone N-Acetyl Amino Metabolite [extracellular space] ⇌ Tolcapone N-Acetyl Amino Metabolite [periplasm]. Tolcapone N-Acetyl Amino Metabolite diffusion extracellular to periplasm, no gene assigned.
- Tolcapone Amine Glucuronide [extracellular space] ⇌ Tolcapone Amine Glucuronide [periplasm]. Tolcapone Amine Glucuronide diffusion extracellular to periplasm, no gene assigned.
- H+ [periplasm] + Tolcapone Amine Glucuronide [periplasm] → H+ [cytosol] + Tolcapone Amine Glucuronide [cytosol]. Glucuronate transport in via proton symport Tolcapone Amine Glucuronide, periplasmatic, no gene assigned.
- Tolcapone Amine Derivative [cytosol] → Tolcapone Amine Derivative [periplasm]. beta-glucuronidase reaction product export Tolcapone Amine Derivative, periplasmatic, no gene assigned.
- Tolcapone Amine Derivative [extracellular space] ⇌ Tolcapone Amine Derivative [periplasm]. Tolcapone Amine Derivative diffusion extracellular to periplasm, no gene assigned.
- Tolcapone 3-Beta-D-Glucuronide [extracellular space] ⇌ Tolcapone 3-Beta-D-Glucuronide [periplasm]. Tolcapone 3-Beta-D-Glucuronide diffusion extracellular to periplasm, no gene assigned.
- H+ [periplasm] + Tolcapone 3-Beta-D-Glucuronide [periplasm] → H+ [cytosol] + Tolcapone 3-Beta-D-Glucuronide [cytosol]. Glucuronate transport in via proton symport Tolcapone 3-Beta-D-Glucuronide, periplasmatic, no gene assigned.
- Tolcapone [cytosol] → Tolcapone [periplasm]. beta-glucuronidase reaction product export Tolcapone?Ñ?è, periplasmatic, no gene assigned.
- Tolcapone [extracellular space] ⇌ Tolcapone [periplasm]. Tolcapone?Ñ?è diffusion extracellular to periplasm, no gene assigned.
- Tempol Hydroxylamine [cytosol] → Tempol Hydroxylamine [periplasm]. beta-glucuronidase reaction product export Tempol Hydroxylamine, periplasmatic, no gene assigned.
- Tempol Hydroxylamine [extracellular space] ⇌ Tempol Hydroxylamine [periplasm]. Tempol Hydroxylamine diffusion extracellular to periplasm, no gene assigned.
- Tempol 1-O-Glucuronide And 4-O-Glucoside [extracellular space] ⇌ Tempol 1-O-Glucuronide And 4-O-Glucoside [periplasm]. Tempol 1-O-Glucuronide And 4-O-Glucoside diffusion extracellular to periplasm, no gene assigned.
- H+ [periplasm] + Tempol 1-O-Glucuronide And 4-O-Glucoside [periplasm] → H+ [cytosol] + Tempol 1-O-Glucuronide And 4-O-Glucoside [cytosol]. Glucuronate transport in via proton symport Tempol 1-O-Glucuronide And 4-O-Glucoside, periplasmatic, no gene assigned.
- Tempol 4-O-Glucuronide [extracellular space] ⇌ Tempol 4-O-Glucuronide [periplasm]. Tempol 4-O-Glucuronide diffusion extracellular to periplasm, no gene assigned.
- H+ [periplasm] + Tempol 4-O-Glucuronide [periplasm] → H+ [cytosol] + Tempol 4-O-Glucuronide [cytosol]. Glucuronate transport in via proton symport Tempol 4-O-Glucuronide, periplasmatic, no gene assigned.
- Tempol 4-O-Glucoside [cytosol] → Tempol 4-O-Glucoside [periplasm]. beta-glucuronidase reaction product export Tempol 4-O-Glucoside, periplasmatic, no gene assigned.
- Tempol 4-O-Glucoside [extracellular space] ⇌ Tempol 4-O-Glucoside [periplasm]. Tempol 4-O-Glucoside diffusion extracellular to periplasm, no gene assigned.
- Trehalose [extracellular space] ⇌ Trehalose [periplasm]. Trehalose diffusion extracellular to periplasm, no gene assigned.
- Phosphoenolpyruvate [cytosol] + Trehalose [periplasm] → Pyruvate [cytosol] + alpha,alpha-Trehalose 6-phosphate [cytosol]. trehalose transport via PEP:Pyr PTS, periplasmatic (EC 2.7.1.69), no gene assigned.
- L-tryptophan [extracellular space] ⇌ L-tryptophan [periplasm]. L-tryptophan diffusion extracellular to periplasm, no gene assigned.
- H+ [periplasm] + L-tryptophan [periplasm] ⇌ H+ [cytosol] + L-tryptophan [cytosol]. L-tryptophan reversible transport via proton symport, periplasmatic, no gene assigned.
- thiomethyl-sulphoxide-acetaminophen-glucuronide [extracellular space] ⇌ thiomethyl-sulphoxide-acetaminophen-glucuronide [periplasm]. thiomethyl-sulphoxide-acetaminophen-glucuronide diffusion extracellular to periplasm, no gene assigned.
- H+ [periplasm] + thiomethyl-sulphoxide-acetaminophen-glucuronide [periplasm] → H+ [cytosol] + thiomethyl-sulphoxide-acetaminophen-glucuronide [cytosol]. Glucuronate transport in via proton symport thiomethyl-sulphoxide-acetaminophen-glucuronide, periplasmatic, no gene assigned.
- thiosulfate(2-) [extracellular space] ⇌ thiosulfate(2-) [periplasm]. thiosulfate(2-) diffusion extracellular to periplasm, no gene assigned.
- ATP [cytosol] + H2O [cytosol] + thiosulfate(2-) [periplasm] → ADP [cytosol] + H+ [cytosol] + phosphate [cytosol] + thiosulfate(2-) [cytosol]. thiosulfate transport via ABC system, periplasmatic (EC 3.6.3.25), no gene assigned.
- tetradecanoate (n-C14:0) [extracellular space] ⇌ tetradecanoate (n-C14:0) [periplasm]. tetradecanoate (n-C14:0) diffusion extracellular to periplasm, no gene assigned.
- H+ [periplasm] + tetradecanoate (n-C14:0) [periplasm] → H+ [cytosol] + tetradecanoate (n-C14:0) [cytosol]. Tetradecanoate transport via proton symport, periplasmatic, no gene assigned.
- L-tyrosine [extracellular space] ⇌ L-tyrosine [periplasm]. L-tyrosine diffusion extracellular to periplasm, no gene assigned.
- H+ [periplasm] + L-tyrosine [periplasm] ⇌ H+ [cytosol] + L-tyrosine [cytosol]. L-tyrosine reversible transport via proton symport, periplasmatic, no gene assigned.
- uracil [extracellular space] ⇌ uracil [periplasm]. uracil diffusion extracellular to periplasm, no gene assigned.
- H+ [periplasm] + uracil [periplasm] → H+ [cytosol] + uracil [cytosol]. uracil transport in via proton symport, periplasmatic, no gene assigned.
- Uridine [extracellular space] ⇌ Uridine [periplasm]. Uridine diffusion extracellular to periplasm, no gene assigned.
- H+ [periplasm] + Uridine [periplasm] ⇌ H+ [cytosol] + Uridine [cytosol]. Uridine Transport in via Proton Symport Reversible, periplasmatic, no gene assigned.
- Sodium [periplasm] + Uridine [periplasm] → Sodium [cytosol] + Uridine [cytosol]. Uridine Transport in via Sodium Symport, periplasmatic, no gene assigned.
- L-valine [extracellular space] ⇌ L-valine [periplasm]. L-valine diffusion extracellular to periplasm, no gene assigned.
- ATP [cytosol] + H2O [cytosol] + L-valine [periplasm] → ADP [cytosol] + H+ [cytosol] + phosphate [cytosol] + L-valine [cytosol]. L-valine transport via ABC system, periplasmatic, no gene assigned.
- H+ [periplasm] + L-valine [periplasm] ⇌ H+ [cytosol] + L-valine [cytosol]. L-valine reversible transport via proton symport, periplasmatic, no gene assigned.
- Xanthine [extracellular space] ⇌ Xanthine [periplasm]. Xanthine diffusion extracellular to periplasm, no gene assigned.
- H+ [periplasm] + Xanthine [periplasm] → H+ [cytosol] + Xanthine [cytosol]. xanthine transport in via proton symport, periplasmatic, no gene assigned.
- aldehydo-D-xylose [extracellular space] ⇌ aldehydo-D-xylose [periplasm]. aldehydo-D-xylose diffusion extracellular to periplasm, no gene assigned.
- ATP [cytosol] + H2O [cytosol] + aldehydo-D-xylose [periplasm] → ADP [cytosol] + H+ [cytosol] + phosphate [cytosol] + aldehydo-D-xylose [cytosol]. D-xylose transport via ABC system, periplasmatic, no gene assigned.
- aldehydo-D-xylose [periplasm] ⇌ aldehydo-D-xylose [cytosol]. D-Xylose Reversible Transport, periplasmatic, no gene assigned.
- Zinc [extracellular space] ⇌ Zinc [periplasm]. Zinc diffusion extracellular to periplasm, no gene assigned.
- ATP [cytosol] + H2O [cytosol] + Zinc [periplasm] → ADP [cytosol] + H+ [cytosol] + phosphate [cytosol] + Zinc [cytosol]. zinc transport via ABC system, periplasmatic (EC 3.6.3.5), no gene assigned.

Subsystem: Transport, periplasmatic